One subsystem of Gut microbiome atlas model msp_1155, a genome-scale metabolic model of Bifidobacterium angulatum (metagenomic species pangenome msp_1155): 3 reactions.
The model file names no subsystems; reactions are grouped by the subsystem or pathway that their identifiers have in BiGG, VMH, KEGG or MetaCyc, so a group may be only a fragment of its pathway.

1. L-Aspartate 1-carboxy-lyase, EC 4.1.1.11, 4.1.1.15
   L-Aspartate + H+ => CO2 + beta-Alanine  (cytosol)

2. 3-Aminopropanoate:2-oxoglutarate aminotransferase, EC 2.6.1.19, 2.6.1.55
   2-Oxoglutarate + beta-Alanine <=> L-Glutamate + 3-Oxopropanoate  (cytosol)

3. Propanoyl-CoA:(acceptor) 2,3-oxidoreductase, EC 1.3.99.3
   Acrylyl-CoA + FADH2 => FAD + Propionyl-CoA  (cytosol)

Subsystem: beta-Alanine metabolism